One subsystem of KBase model GCF_001007995.1, a genome-scale metabolic model of Deinococcus soli (ex Cha et al. 2016): 7 reactions and 7 genes.
The model file names no subsystems; reactions are grouped by the subsystem or pathway that their identifiers have in BiGG, VMH, KEGG or MetaCyc, so a group may be only a fragment of its pathway.

1. glycerone-phosphate phosphate-lyase (methylglyoxal-forming), EC 4.2.3.3
   Glycerone-phosphate -> Phosphate + 2-Oxopropanal  (cytosol)
   Genes: SY84_RS10730

2. ATP:propanoate adenylyltransferase, EC 6.2.1.1, 6.2.1.17
   PPi + Propionyladenylate -> ATP + Propionate  (cytosol)
   Genes: SY84_RS06000 and SY84_RS08230 and SY84_RS06110

3. Propanoate:CoA ligase (ADP-forming), EC 6.2.1.13
   ATP + CoA + Propionate <-> ADP + Phosphate + Propionyl-CoA  (cytosol)
   Genes: SY84_RS06110 and SY84_RS08230 and SY84_RS06000

4. propanoyl-CoA:oxaloacetate C-propanoyltransferase (thioester-hydrolysing, 1-carboxyethyl-forming), EC 2.3.3.5, 4.1.3.31
   H2O + Oxaloacetate + Propionyl-CoA -> CoA + H+ + 2-Methylcitrate  (cytosol)
   Genes: SY84_RS09405

5. propanoyl-CoA:phosphate propanoyltransferase, EC 2.3.1.-, 2.3.1.222, 2.3.1.8
   Phosphate + Propionyl-CoA <-> CoA + Propionyl phosphate  (cytosol)
   Genes: SY84_RS08210

6. ATP:propanoate phosphotransferase, EC 2.7.2.1, 2.7.2.15
   ATP + Propionate <-> ADP + Propionyl phosphate  (cytosol)
   Genes: SY84_RS08205

7. Propionyladenylate:CoA propionyltransferase, EC 6.2.1.1, 6.2.1.17
   CoA + Propionyladenylate -> AMP + H+ + Propionyl-CoA  (cytosol)
   Genes: SY84_RS06110 and SY84_RS08230 and SY84_RS06000

Subsystem: Propanoate metabolism